One subsystem of 243273.25 (emmamglass/PATHGENN), a genome-scale metabolic model of Mycoplasmoides genitalium G37: 3 reactions and 3 genes.
The model file names no subsystems; reactions are grouped by the subsystem or pathway that their identifiers have in BiGG, VMH, KEGG or MetaCyc, so a group may be only a fragment of its pathway.
The model names genes by KEGG entries, such as win:WPG_2158. These are probably homologs, not this organism's own genes.

1. (R)-Lactate Hydro-Lyase, EC 4.2.1.130
   2-Oxopropanal + H2O -> D-Lactate + H+  (cytosol)
   Genes: win:WPG_2158

2. Glyoxalase Ii, EC 3.1.2.6
   (R)-S-Lactoylglutathione + H2O <-> GSH + H+ + D-Lactate  (cytosol)
   Genes: haxi:HAALTHF_35130n

3. NTP:pyruvate O2-phosphotransferase, EC 2.7.1.40
   NTP + Pyruvate <-> NDP + Phosphoenolpyruvate + H+  (cytosol)
   Genes: mge:MG_216

Genes: win:WPG_2158, haxi:HAALTHF_35130n, mge:MG_216

Subsystem: Pyruvate metabolism